Escherichia_coli_K12_SEED_model (yw595/SEED): Reactions with no subsystem (part 5 of 5)
Organism: Escherichia coli K-12
825 reactions and 562 genes.

665. Tyramine:oxygen oxidoreductase(deaminating)(flavin-containing), EC 1.4.3.4
   H2O + O2 + Tyramine => NH3 + H2O2 + 4-Hydroxyphenylacetaldehyde  (cytosol)
   Genes: peg.1376

666. 2-dehydro-3-deoxy-D-gluconate transport via proton symport, reversible
   H+ [extracellular] + 2-keto-3-deoxygluconate [extracellular] <=> H+ [cytosol] + 2-keto-3-deoxygluconate [cytosol]
   Genes: peg.3830

667. FE3t4
   fe3 [extracellular] => fe3 [cytosol]
   Genes: peg.1006 and peg.1007

668. L-methionine S-oxide transport via ABC system
   H2O [cytosol] + ATP [cytosol] + L-Methionine S-oxide [extracellular] => ADP [cytosol] + Phosphate [cytosol] + H+ [cytosol] + L-Methionine S-oxide [cytosol]
   Genes: peg.3597

669. succinate dehyrdogenase
   FADH2 + Ubiquinone-8 => FAD + Ubiquinol-8  (cytosol)
   Genes: (peg.4066 and peg.4067) or (peg.713 and peg.714 and peg.715 and peg.716)

670. (S)-Hydroxyhexanoyl-CoA hydro-lyase, EC 4.2.1.17
   (S)-Hydroxyhexanoyl-CoA <=> H2O + (2E)-Hexenoyl-CoA  (cytosol)
   Genes: (peg.2314) or (peg.3772)

671. acyl-CoA dehydrogenase (hexanoyl-CoA), EC 1.3.99.3
   NADH + H+ + (2E)-Hexenoyl-CoA => NAD + Hexanoyl-CoA  (cytosol)
   Genes: peg.216

672. NADPH:NAD+ oxidoreductase (B-specific), EC 1.6.1.2
   NAD + NADPH <=> NADH + NADP  (cytosol)
   Genes: (peg.1588 and peg.1589) or (peg.3882)

673. Propanoate:CoA ligase (ADP-forming), EC 6.2.1.13
   ATP + CoA + Propionate <=> ADP + Phosphate + Propionyl-CoA  (cytosol)
   Genes: peg.332 and peg.3979

674. Dipeptide transport via ABC system (gly-asp), EC 3.6.3.23
   H2O [cytosol] + ATP [cytosol] + gly-asp-L [extracellular] => ADP [cytosol] + Phosphate [cytosol] + H+ [cytosol] + gly-asp-L [cytosol]
   Genes: (peg.1230 and peg.1231 and peg.1232 and peg.1233 and peg.1234) or (peg.1470 and peg.1471 and peg.1472 and peg.1473 and peg.1474) or (peg.2153 and peg.2154) or (peg.2967) or (peg.3473 and peg.3474 and peg.3475 and peg.3476 and peg.3477) or (peg.442)

675. cysteate transport via ABC system
   H2O [cytosol] + ATP [cytosol] + L-Cysteate [extracellular] => ADP [cytosol] + Phosphate [cytosol] + H+ [cytosol] + L-Cysteate [cytosol]
   Genes: peg.918 and peg.919 and peg.921

676. Mercury (Hg+2) ABC transporter
   H2O [cytosol] + ATP [cytosol] + Hg2+ [cytosol] => ADP [cytosol] + Phosphate [cytosol] + H+ [cytosol] + Hg2+ [extracellular]
   Genes: (peg.3402) or (peg.480)

677. Ferrichrome ABC transport
   H2O [cytosol] + ATP [cytosol] + Ferrichrome [extracellular] => ADP [cytosol] + Phosphate [cytosol] + H+ [cytosol] + Ferrichrome [cytosol]
   Genes: peg.152 and peg.153 and peg.154

678. L-Arginine-ABC transport, EC 3.6.3.21, 3.A.1.3.-
   H2O [cytosol] + ATP [cytosol] + L-Arginine [extracellular] => ADP [cytosol] + Phosphate [cytosol] + L-Arginine [cytosol] + H+ [cytosol]
   Genes: peg.846 and peg.847 and peg.848 and peg.850

679. arginine/ornithine antiporter
   L-Arginine [extracellular] + Ornithine [cytosol] <=> L-Arginine [cytosol] + Ornithine [extracellular]
   Genes: peg.1591

680. putrescine/ornithine antiporter
   Ornithine [cytosol] + Putrescine [extracellular] <=> Ornithine [extracellular] + Putrescine [cytosol]
   Genes: peg.682

681. L-Ornithine-ABC transport, EC 3.6.3.21
   H2O [cytosol] + ATP [cytosol] + Ornithine [extracellular] => ADP [cytosol] + Phosphate [cytosol] + Ornithine [cytosol] + H+ [cytosol]
   Genes: peg.2284

682. isoheptadecanoyl-lipoteichoic acid synthesis (n=24), linked, N-acetylglucosamine substituted, EC 2.7.8.-
   24 UDP-N-acetylglucosamine + Isoheptadecanoyllipoteichoic acid (n=24), linked, unsubstituted <=> 24 UDP + Isoheptadecanoyllipoteichoic acid (n=24), linked, N-acetyl-D-glucosamine  (cytosol)
   Genes: peg.3713

683. butanesulfonate transport via ABC system
   H2O [cytosol] + ATP [cytosol] + butanesulfonate [extracellular] => ADP [cytosol] + Phosphate [cytosol] + H+ [cytosol] + butanesulfonate [cytosol]
   Genes: peg.918 and peg.919 and peg.921

684. Fucose 1-phosphate transport via phosphate antiport
   2 Phosphate [cytosol] + L-Fucose 1-phosphate [extracellular] <=> 2 Phosphate [extracellular] + L-Fucose 1-phosphate [cytosol]
   Genes: peg.3603

685. ATP:GTP 3'-pyrophosphotransferase, EC 2.7.6.5
   ATP + GTP <=> AMP + Guanosine 5'-triphosphate,3'-diphosphate  (cytosol)
   Genes: (peg.2740) or (peg.3586)

686. Guanosine 3'-diphosphate 5'-triphosphate 5'-phosphohydrolase, EC 3.6.1.11
   H2O + Guanosine 5'-triphosphate,3'-diphosphate => Phosphate + H+ + Guanosine 3',5'-bis(diphosphate)  (cytosol)
   Genes: peg.3707

687. Guanosine-3',5'-bis(diphosphate) 3'-pyrophosphohydrolase, EC 3.1.7.2
   H2O + Guanosine 3',5'-bis(diphosphate) => PPi + GDP  (cytosol)
   Genes: peg.3586

688. galactarate transport in via proton symport, EC 2.A.3.1.-
   H+ [extracellular] + D-Mucic acid [extracellular] <=> H+ [cytosol] + D-Mucic acid [cytosol]
   Genes: (peg.2745) or (peg.3072)

689. hexanesulfonate transport via ABC system
   H2O [cytosol] + ATP [cytosol] + hexanesulfonate [extracellular] => ADP [cytosol] + Phosphate [cytosol] + H+ [cytosol] + hexanesulfonate [cytosol]
   Genes: peg.918 and peg.919 and peg.921

690. galacturonate transport in via proton symport, EC 2.A.1.14.-
   H+ [extracellular] + D-Galacturonate [extracellular] <=> H+ [cytosol] + D-Galacturonate [cytosol]
   Genes: peg.3040

691. L-lactate reversible transport via proton symport
   H+ [extracellular] + L-Lactate [extracellular] <=> H+ [cytosol] + L-Lactate [cytosol]
   Genes: peg.3539

692. NADPH:protein-disulfide oxidoreductase, EC 1.8.1.8
   NADP + Protein dithiol <=> NADPH + H+ + Protein disulfide  (cytosol)
   Genes: peg.4047

693. Undecaprenyl-diphospho-N-acetylmuramoyl-(N-acetylglucosamine)-, EC 6.3.1.2
   ATP + NH3 + Undecaprenyl-diphospho-N-acetylmuramoyl-(N-acetylglucosamine)-L-alanyl-D-glutamyl-L-lysyl-D-alanyl-D-alanine => ADP + Phosphate + H+ + Undecaprenyl-diphospho-N-acetylmuramoyl-(N-acetylglucosamine)-L-alanyl-D-glutaminyl-L-lysyl-D-alanyl-D-alanine  (cytosol)
   Genes: peg.3790

694. Dipeptide transport via ABC system (ala-gly), EC 3.6.3.23, 3.A.1.5.-
   H2O [cytosol] + ATP [cytosol] + L-alanylglycine [extracellular] => ADP [cytosol] + Phosphate [cytosol] + H+ [cytosol] + L-alanylglycine [cytosol]
   Genes: (peg.1230 and peg.1231 and peg.1232 and peg.1233 and peg.1234) or (peg.1470 and peg.1471 and peg.1472 and peg.1473 and peg.1474) or (peg.2153 and peg.2154) or (peg.2967) or (peg.3473 and peg.3474 and peg.3475 and peg.3476 and peg.3477) or (peg.442)

695. MOPS transport via ABC system
   H2O [cytosol] + ATP [cytosol] + MOPS [extracellular] => ADP [cytosol] + Phosphate [cytosol] + H+ [cytosol] + MOPS [cytosol]
   Genes: peg.918 and peg.919 and peg.921

696. N-Ribosylnicotinamide:orthophosphate ribosyltransferase, EC 2.4.2.1
   Phosphate + N-Ribosylnicotinamide <=> Nicotinamide + Ribose 1-phosphate  (cytosol)
   Genes: peg.4292

697. Nicotinate D-ribonucleoside:orthophosphate ribosyltransferase, EC 2.4.2.1
   Phosphate + Nicotinate D-ribonucleoside <=> Niacin + Ribose 1-phosphate  (cytosol)
   Genes: peg.4292

698. (S)-Hydroxydecanoyl-CoA hydro-lyase, EC 4.2.1.17
   (S)-Hydroxydecanoyl-CoA <=> H2O + (2E)-Decenoyl-CoA  (cytosol)
   Genes: (peg.2314) or (peg.3772)

699. acyl-CoA dehydrogenase (decanoyl-CoA), EC 1.3.99.3
   NADH + H+ + (2E)-Decenoyl-CoA => NAD + Decanoyl-CoA  (cytosol)
   Genes: peg.216

700. O-Phospho-4-hydroxy-L-threonine phospho-lyase (adding water), EC 4.2.3.1
   H2O + 4-(Phosphonooxy)-threonine => Phosphate + H+ + 4-Hydroxy-L-threonine  (cytosol)
   Genes: peg.4

701. D-Galactose ABC transport
   H2O [cytosol] + ATP [cytosol] + Galactose [extracellular] => ADP [cytosol] + Phosphate [cytosol] + H+ [cytosol] + Galactose [cytosol]
   Genes: peg.2123 and peg.2124 and peg.2125

702. Carnitine/butyrobetaine antiporter
   Carnitine [extracellular] + gamma-butyrobetaine [cytosol] <=> Carnitine [cytosol] + gamma-butyrobetaine [extracellular]
   Genes: peg.41

703. Cob(1)alamin transport via ABC system, EC 3.6.3.33
   H2O [cytosol] + ATP [cytosol] + Cbl [extracellular] => ADP [cytosol] + Phosphate [cytosol] + H+ [cytosol] + Cbl [cytosol]
   Genes: peg.159 and peg.1693 and peg.1695 and peg.3886

704. deoxyinosine transport in via proton symport
   H+ [extracellular] + Deoxyinosine [extracellular] <=> H+ [cytosol] + Deoxyinosine [cytosol]
   Genes: (peg.2366) or (peg.2915)

705. cytochrome oxidase bo3 (ubiquinol-8: 2.5 protons)
   0.5 O2 [cytosol] + 2.5 H+ [cytosol] + Ubiquinol-8 [cytosol] => H2O [cytosol] + 2.5 H+ [extracellular] + Ubiquinone-8 [cytosol]
   Genes: (peg.426 and peg.427 and peg.428 and peg.429) or (peg.713) or (peg.725 and peg.726) or (peg.871 and peg.872) or (peg.962 and peg.963)

706. L-tryptophan transport in via proton symport, EC 2.A.3.1.-
   L-Tryptophan [extracellular] + H+ [extracellular] <=> L-Tryptophan [cytosol] + H+ [cytosol]
   Genes: (peg.112) or (peg.3106) or (peg.3646)

707. Cyanate transport via proton symport
   H+ [extracellular] + Cyanate [extracellular] <=> H+ [cytosol] + Cyanate [cytosol]
   Genes: peg.338

708. carbamate hydro-lyase, EC 4.2.1.104
   H2O + Cyanate => Carbamate  (cytosol)
   Genes: peg.337

709. carbamate hydro-lyase, EC 4.2.1.104
   2 H+ + Carbamate <=> CO2 + NH3  (cytosol)
   Genes: none (spontaneous)

710. Thiosulfate-ABC transport, EC 3.6.3.25, 7.3.2.d
   H2O [cytosol] + ATP [cytosol] + H2S2O3 [extracellular] => ADP [cytosol] + Phosphate [cytosol] + H+ [cytosol] + H2S2O3 [cytosol]
   Genes: (peg.2390) or (peg.2393)

711. L-idonate transport via proton symport, reversible, EC 3.6.3.-
   H+ [extracellular] + L-Idonate [extracellular] <=> H+ [cytosol] + L-Idonate [cytosol]
   Genes: peg.4175

712. Dipeptide transport via ABC system (gly-met), EC 3.6.3.23, 3.A.1.5.-
   H2O [cytosol] + ATP [cytosol] + Gly-Met [extracellular] => ADP [cytosol] + Phosphate [cytosol] + H+ [cytosol] + Gly-Met [cytosol]
   Genes: (peg.1230 and peg.1231 and peg.1232 and peg.1233 and peg.1234) or (peg.1470 and peg.1471 and peg.1472 and peg.1473 and peg.1474) or (peg.2153 and peg.2154) or (peg.2967) or (peg.3473 and peg.3474 and peg.3475 and peg.3476 and peg.3477) or (peg.442)

713. Uracil ion-coupled transport, EC 2.A.40.-.-
   H+ [extracellular] + Uracil [extracellular] <=> H+ [cytosol] + Uracil [cytosol]
   Genes: peg.2466

714. Lactose transport via proton symport
   H+ [extracellular] + LACT [extracellular] <=> H+ [cytosol] + LACT [cytosol]
   Genes: peg.340

715. (S)-Hydroxyhexanoyl-CoA:NAD+ oxidoreductase, EC 1.1.1.35
   NAD + (S)-Hydroxyhexanoyl-CoA <=> NADH + H+ + 3-Oxohexanoyl-CoA  (cytosol)
   Genes: (peg.2314) or (peg.3772)

716. DADNt2
   H+ [extracellular] + Deoxyadenosine [extracellular] <=> H+ [cytosol] + Deoxyadenosine [cytosol]
   Genes: peg.2366 and peg.2915

717. D-galactonate transport via proton symport, reversible
   H+ [extracellular] + D-Galactonate [extracellular] <=> H+ [cytosol] + D-Galactonate [cytosol]
   Genes: (peg.3627) or (peg.4267)

718. Dipeptide transport via ABC system (ala-his), EC 3.6.3.23, 3.A.1.5.-
   H2O [cytosol] + ATP [cytosol] + Ala-His [extracellular] => ADP [cytosol] + Phosphate [cytosol] + H+ [cytosol] + Ala-His [cytosol]
   Genes: (peg.1230 and peg.1231 and peg.1232 and peg.1233 and peg.1234) or (peg.1470 and peg.1471 and peg.1472 and peg.1473 and peg.1474) or (peg.2153 and peg.2154) or (peg.2967) or (peg.3473 and peg.3474 and peg.3475 and peg.3476 and peg.3477) or (peg.442)

719. anteisopentadecanoyl-lipoteichoic acid synthesis (n=24), linked, N-acetylglucosamine substituted, EC 2.7.8.-
   24 UDP-N-acetylglucosamine + Anteisopentadecanoyllipoteichoic acid (n=24), linked, unsubstituted <=> 24 UDP + Anteisopentadecanoyllipoteichoic acid (n=24), linked, N-acetyl-D-glucosamine  (cytosol)
   Genes: peg.3713

720. (S)-3-Hydroxyhexadecanoyl-CoA hydro-lyase, EC 4.2.1.17
   (S)-3-Hydroxyhexadecanoyl-CoA <=> H2O + (2E)-Hexadecenoyl-CoA  (cytosol)
   Genes: (peg.2314) or (peg.3772)

721. acyl-CoA dehydrogenase (hexadecanoyl-CoA), EC 1.3.99.3
   NADH + H+ + (2E)-Hexadecenoyl-CoA => NAD + Palmitoyl-CoA  (cytosol)
   Genes: peg.216

722. NMN permease
   Nicotinamide ribonucleotide [extracellular] <=> Nicotinamide ribonucleotide [cytosol]
   Genes: peg.737

723. D-Xylose-ABC transport
   H2O [cytosol] + ATP [cytosol] + Xylose [extracellular] => ADP [cytosol] + Phosphate [cytosol] + H+ [cytosol] + Xylose [cytosol]
   Genes: peg.3500 and peg.3501 and peg.3502

724. D-xylose transport in via proton symport
   H+ [extracellular] + Xylose [extracellular] <=> H+ [cytosol] + Xylose [cytosol]
   Genes: (peg.266) or (peg.2794) or (peg.3593) or (peg.3940)

725. Gly-Leu ABC transporters, EC 3.A.1.5.-
   H2O [cytosol] + ATP [cytosol] + Gly-Leu [extracellular] => ADP [cytosol] + Phosphate [cytosol] + Gly-Leu [cytosol]
   Genes: (peg.1230 and peg.1231 and peg.1232 and peg.1233 and peg.1234) or (peg.1470 and peg.1471 and peg.1472 and peg.1473 and peg.1474) or (peg.2153 and peg.2154) or (peg.2967) or (peg.3473 and peg.3474 and peg.3475 and peg.3476 and peg.3477) or (peg.442)

726. L-Aspartate-ABC transport, EC 3.6.3.21
   H2O [cytosol] + ATP [cytosol] + L-Aspartate [extracellular] => ADP [cytosol] + Phosphate [cytosol] + L-Aspartate [cytosol] + H+ [cytosol]
   Genes: peg.653 and peg.654 and peg.655 and peg.656

727. Xanthosine transport via proton symport
   H+ [extracellular] + Xanthosine [extracellular] <=> H+ [cytosol] + Xanthosine [cytosol]
   Genes: peg.2373

728. Lead (Pb+2) ABC transporter
   H2O [cytosol] + ATP [cytosol] + Pb [cytosol] => ADP [cytosol] + Phosphate [cytosol] + H+ [cytosol] + Pb [extracellular]
   Genes: (peg.3402) or (peg.480)

729. ADNt2r
   H+ [extracellular] + Adenosine [extracellular] <=> H+ [cytosol] + Adenosine [cytosol]
   Genes: (peg.2366) or (peg.2915)

730. cobalt transport in/out via permease (no H+)
   Co2+ [extracellular] => Co2+ [cytosol]
   Genes: peg.3741

731. ethanolamine transport in/out via proton symport, EC 2.A.3.5.-
   H+ [extracellular] + Aminoethanol [extracellular] => H+ [cytosol] + Aminoethanol [cytosol]
   Genes: peg.2420

732. Dipeptide transport via ABC system (ala-asp), EC 3.6.3.23, 3.A.1.5.-
   H2O [cytosol] + ATP [cytosol] + ala-L-asp-L [extracellular] => ADP [cytosol] + Phosphate [cytosol] + H+ [cytosol] + ala-L-asp-L [cytosol]
   Genes: (peg.1230 and peg.1231 and peg.1232 and peg.1233 and peg.1234) or (peg.1470 and peg.1471 and peg.1472 and peg.1473 and peg.1474) or (peg.2153 and peg.2154) or (peg.2967) or (peg.3473 and peg.3474 and peg.3475 and peg.3476 and peg.3477) or (peg.442)

733. isohexadecanoyl-lipoteichoic acid synthesis (n=24), linked, N-acetylglucosamine substituted, EC 2.7.8.-
   24 UDP-N-acetylglucosamine + Isohexadecanoyllipoteichoic acid (n=24), linked, unsubstituted <=> 24 UDP + Isohexadecanoyllipoteichoic acid (n=24), linked, N-acetyl-D-glucosamine  (cytosol)
   Genes: peg.3713

734. Glucose dehydrogenase (ubiquinone-8 as acceptor)
   H2O [extracellular] + D-Glucose [extracellular] + Ubiquinone-8 [cytosol] => H+ [extracellular] + GLCN [extracellular] + Ubiquinol-8 [cytosol]
   Genes: (peg.124) or (peg.823)

735. D-gluconate transport via proton symport
   H+ [extracellular] + GLCN [extracellular] <=> H+ [cytosol] + GLCN [cytosol]
   Genes: (peg.3350) or (peg.4175)

736. stearoyl-lipoteichoic acid synthesis (n=24), linked, N-acetylglucosamine substituted, EC 2.7.8.-
   24 UDP-N-acetylglucosamine + Stearoyllipoteichoic acid (n=24), linked, unsubstituted <=> 24 UDP + Stearoyllipoteichoic acid (n=24), linked, N-acetyl-D-glucosamine  (cytosol)
   Genes: peg.3713

737. FACOAL160(ISO), EC 6.2.1.3
   ATP + CoA + H+ + fa6 => PPi + AMP + fa6coa  (cytosol)
   Genes: (peg.1685) or (peg.1788)

738. 2-Amino-4-hydroxy-6-(erythro-1,2,3-trihydroxypropyl), EC 3.1.3.1
   3 H2O + 7,8-Dihydroneopterin 3'-triphosphate => 3 Phosphate + 3 H+ + Dihydroneopterin  (cytosol)
   Genes: peg.380

739. maltohexaose transport via ABC system
   H2O [cytosol] + ATP [cytosol] + Maltohexaose [extracellular] => ADP [cytosol] + Phosphate [cytosol] + H+ [cytosol] + Maltohexaose [cytosol]
   Genes: peg.3941 and peg.3942 and peg.3943 and peg.3944 and peg.3945

740. D-alanine transport in via proton symport, EC 2.A.3.1.-
   H+ [extracellular] + D-Alanine [extracellular] <=> H+ [cytosol] + D-Alanine [cytosol]
   Genes: peg.4118

741. D-AlanineD-Alanine ligase (ADP-forming), EC 6.3.2.4
   ATP + 2 D-Alanine => ADP + Phosphate + H+ + Ala-Ala  (cytosol)
   Genes: (peg.378) or (peg.93)

742. UDP-N-acetylmuramoyl-L-alanyl-D-glutamyl-meso-2,6-, EC 6.3.2.15
   ATP + Ala-Ala + UDP-N-acetylmuramoyl-L-alanyl-D-gamma-glutamyl-meso-2-6-diaminopimelate => ADP + Phosphate + H+ + UDP-N-acetylmuramoyl-L-alanyl-D-glutamyl-6-carboxy-L-lysyl-D-alanyl- D-alanine  (cytosol)
   Genes: peg.87

743. Maltose-ABC transport, EC 3.6.3.18, 3.6.3.19, 3.A.1.1.-
   H2O [cytosol] + ATP [cytosol] + Maltose [extracellular] => ADP [cytosol] + Phosphate [cytosol] + H+ [cytosol] + Maltose [cytosol]
   Genes: (peg.1306) or (peg.3941 and peg.3942 and peg.3943 and peg.3944 and peg.3945)

744. L-Proline-ABC transport, EC 3.6.3.22
   H2O [cytosol] + ATP [cytosol] + L-Proline [extracellular] => ADP [cytosol] + Phosphate [cytosol] + H+ [cytosol] + L-Proline [cytosol]
   Genes: peg.2638 and peg.2639 and peg.2640

745. Gly-Phe ABC transporters, EC 3.A.1.5.-
   H2O [cytosol] + ATP [cytosol] + Gly-Phe [extracellular] => ADP [cytosol] + Phosphate [cytosol] + Gly-Phe [cytosol]
   Genes: (peg.1230 and peg.1231 and peg.1232 and peg.1233 and peg.1234) or (peg.1470 and peg.1471 and peg.1472 and peg.1473 and peg.1474) or (peg.2153 and peg.2154) or (peg.2967) or (peg.3473 and peg.3474 and peg.3475 and peg.3476 and peg.3477) or (peg.442)

746. ATP:2,3-dihydroxybenzoate adenylyltransferase, EC 6.3.2.-
   ATP + H+ + 2,3-Dihydroxybenzoate <=> PPi + (2,3-Dihydroxybenzoyl)adenylate  (cytosol)
   Genes: peg.594

747. Thiamin-ABC transport, EC 7.6.2.p
   H2O [cytosol] + ATP [cytosol] + Thiamin [extracellular] => ADP [cytosol] + Phosphate [cytosol] + H+ [cytosol] + Thiamin [cytosol]
   Genes: peg.67 and peg.68 and peg.69

748. 2',3'-Cyclic AMP 3'-nucleotidohydrolase, EC 3.1.4.16
   H2O + 2',3'-Cyclic AMP => 3'-AMP  (cytosol)
   Genes: peg.4123

749. Isochorismate pyruvate-hydrolase, EC 3.3.2.1
   H2O + Isochorismate => Pyruvate + 2,3-Dihydroxy-2,3-dihydrobenzoate  (cytosol)
   Genes: peg.595

750. P1,P4-Bis(5'-nucleosyl)-tetraphosphate nucleotidebisphosphohydrolase, EC 3.6.1.41
   H2O + AppppA => 2 ADP  (cytosol)
   Genes: peg.50

751. (S)-3-Hydroxydodecanoyl-CoA hydro-lyase, EC 4.2.1.17
   (S)-3-Hydroxydodecanoyl-CoA <=> H2O + (2E)-Dodecenoyl-CoA  (cytosol)
   Genes: (peg.2314) or (peg.3772)

752. acyl-CoA dehydrogenase (dodecanoyl-CoA), EC 1.3.99.3
   NADH + H+ + (2E)-Dodecenoyl-CoA => NAD + Lauroyl-CoA  (cytosol)
   Genes: peg.216

753. Putrescine-ABC transport, EC 3.6.3.31
   H2O [cytosol] + ATP [cytosol] + Putrescine [extracellular] => ADP [cytosol] + Phosphate [cytosol] + H+ [cytosol] + Putrescine [cytosol]
   Genes: (peg.1108 and peg.1109 and peg.1110 and peg.1111 and peg.840 and peg.841 and peg.842 and peg.843) or (peg.1426 and peg.1427 and peg.1428 and peg.1429 and peg.840 and peg.841 and peg.842 and peg.843)

754. Cobalamin uptake in via ABC transport, EC 3.6.3.33
   H2O [cytosol] + ATP [cytosol] + Vitamin B12r [extracellular] => ADP [cytosol] + Phosphate [cytosol] + H+ [cytosol] + Vitamin B12r [cytosol]
   Genes: peg.159 and peg.1693 and peg.1695

755. (S)-Hydroxyoctanoyl-CoA hydro-lyase, EC 4.2.1.17
   (S)-Hydroxyoctanoyl-CoA <=> H2O + (2E)-Octenoyl-CoA  (cytosol)
   Genes: (peg.2314) or (peg.3772)

756. acyl-CoA dehydrogenase (octanoyl-CoA), EC 1.3.99.3
   NADH + H+ + (2E)-Octenoyl-CoA => NAD + Octanoyl-CoA  (cytosol)
   Genes: peg.216

757. (S)-Dihydroorotate:oxygen oxidoreductase, EC 1.3.3.1
   O2 + S-Dihydroorotate => H2O2 + Orotate  (cytosol)
   Genes: peg.930

758. (S)-3-Hydroxytetradecanoyl-CoA:NAD+ oxidoreductase, EC 1.1.1.35
   NAD + (S)-3-Hydroxytetradecanoyl-CoA <=> NADH + H+ + 3-Oxotetradecanoyl-CoA  (cytosol)
   Genes: (peg.2314) or (peg.3772)

759. Dipeptide transport via ABC system (ala-thr), EC 3.A.1.5.-
   H2O [cytosol] + ATP [cytosol] + ala-L-Thr-L [extracellular] => ADP [cytosol] + Phosphate [cytosol] + H+ [cytosol] + ala-L-Thr-L [cytosol]
   Genes: (peg.1230 and peg.1231 and peg.1232 and peg.1233 and peg.1234) or (peg.1470 and peg.1471 and peg.1472 and peg.1473 and peg.1474) or (peg.2153 and peg.2154) or (peg.2967) or (peg.3473 and peg.3474 and peg.3475 and peg.3476 and peg.3477) or (peg.442)

760. D-Methionine-ABC transport, EC 7.4.2.j
   H2O [cytosol] + ATP [cytosol] + D-Methionine [extracellular] => ADP [cytosol] + Phosphate [cytosol] + H+ [cytosol] + D-Methionine [cytosol]
   Genes: peg.3597 and peg.199 and peg.200 and peg.198

761. Dipeptide transport via ABC system (gly-pro-L), EC 3.A.1.5.-
   H2O [cytosol] + ATP [cytosol] + gly-pro-L [extracellular] => ADP [cytosol] + Phosphate [cytosol] + H+ [cytosol] + gly-pro-L [cytosol]
   Genes: (peg.1230 and peg.1231 and peg.1232 and peg.1233 and peg.1234) or (peg.1470 and peg.1471 and peg.1472 and peg.1473 and peg.1474) or (peg.2153 and peg.2154) or (peg.2967) or (peg.3473 and peg.3474 and peg.3475 and peg.3476 and peg.3477) or (peg.442)

762. aminopeptidase
   H2O + gly-pro-L => Glycine + H+ + L-Proline  (cytosol)
   Genes: (peg.168) or (peg.232) or (peg.2358) or (peg.2493) or (peg.4170) or (peg.4238) or (peg.814) or (peg.917)

763. allantoin transport in via proton symport
   H+ [extracellular] + Allantoin [extracellular] <=> H+ [cytosol] + Allantoin [cytosol]
   Genes: peg.507

764. Allantoin amidohydrolase, EC 3.5.2.5
   H2O + Allantoin <=> H+ + Allantoate  (cytosol)
   Genes: peg.508

765. allantoate amidinohydrolase (decarboxylating), EC 3.5.3.9
   H2O + 2 H+ + Allantoate => CO2 + NH3 + Ureidoglycine  (cytosol)
   Genes: peg.512

766. Ureidoglycine aminohydrolase, EC 3.5.3.9
   H2O + Ureidoglycine <=> NH3 + Ureidoglycolate  (cytosol)
   Genes: peg.512

767. Ureidoglycolate amidohydrolase (decarboxylating), EC 3.5.1.116, 3.5.3.19
   H2O + 2 H+ + Ureidoglycolate => CO2 + 2 NH3 + Glyoxalate  (cytosol)
   Genes: peg.501

768. (S)-Ureidoglycolate:NADP+ oxidoreductase, EC 1.1.1.154
   NADP + Ureidoglycolate <=> NADPH + H+ + Oxalurate  (cytosol)
   Genes: peg.513

769. (S)-Ureidoglycolate:NAD+ oxidoreductase, EC 1.1.1.154
   NAD + Ureidoglycolate <=> NADH + H+ + Oxalurate  (cytosol)
   Genes: peg.513

770. Nicotinate D-ribonucleotide phosphohydrolase, EC 3.1.3.5
   H2O + Nicotinate ribonucleotide => Phosphate + H+ + Nicotinate D-ribonucleoside  (cytosol)
   Genes: peg.476

771. heptosyltransferase I (LPS core synthesis), EC 2.4.1.-
   kdo2-lipid a + ADP-L-glycero-D-manno-heptose <=> ADP + heptosyl-kdo2-lipidA  (cytosol)
   Genes: peg.3557

772. heptosyltransferase II (LPS core synthesis), EC 2.4.1.-
   ADP-L-glycero-D-manno-heptose + heptosyl-kdo2-lipidA <=> ADP + heptosyl-heptosyl-kdo2-lipidA  (cytosol)
   Genes: peg.3556

773. LPS heptose kinase I (LPS core synthesis), EC 2.7.-.-
   ATP + heptosyl-heptosyl-kdo2-lipidA <=> ADP + phospho-heptosyl-heptosyl-kdo2-lipidA  (cytosol)
   Genes: peg.3566

774. heptosyltransferase III (LPS core synthesis), EC 2.4.1.-
   ADP-L-glycero-D-manno-heptose + phospho-heptosyl-heptosyl-kdo2-lipidA <=> ADP + heptosyl-phospho-heptosyl-heptosyl-kdo2-lipidA  (cytosol)
   Genes: peg.3568

775. LPS heptose kinase II (LPS core synthesis)
   ATP + heptosyl-phospho-heptosyl-heptosyl-kdo2-lipidA <=> ADP + phospho-heptosyl-phospho-heptosyl-heptosyl-kdo2-lipidA  (cytosol)
   Genes: peg.3561

776. 3-deoxy-D-manno-octulosonic acid transferase III (LPS core biosynthesis)
   CMP-KDO + phospho-heptosyl-phospho-heptosyl-heptosyl-kdo2-lipidA <=> CMP + kdo-phospho-heptosyl-phospho-heptosyl-heptosyl-kdo2-lipidA  (cytosol)
   Genes: peg.3560

777. L-Glutamate-ABC transport, EC 3.6.3.21
   H2O [cytosol] + ATP [cytosol] + L-Glutamate [extracellular] => ADP [cytosol] + Phosphate [cytosol] + L-Glutamate [cytosol] + H+ [cytosol]
   Genes: peg.653 and peg.654 and peg.655 and peg.656

778. hydrogenase (ubiquinone-8: 2 protons), EC 1.18.99.1
   2 H+ [cytosol] + H2 [cytosol] + Ubiquinone-8 [cytosol] => 2 H+ [extracellular] + Ubiquinol-8 [cytosol]
   Genes: (peg.2451 and peg.725 and peg.956 and peg.957 and peg.958) or (peg.2451 and peg.956 and peg.957 and peg.958 and peg.962) or (peg.2674 and peg.2675 and peg.2676 and peg.2677 and peg.2678 and peg.2679 and peg.725 and peg.956 and peg.957 and peg.958) or (peg.2674 and peg.2675 and peg.2676 and peg.2677 and peg.2678 and peg.2679 and peg.956 and peg.957 and peg.958 and peg.962) or (peg.2947 and peg.2944)

779. Pyrophosphate phosphohydrolase, EC 3.6.1.1
   H2O + PPi => 2 Phosphate + 2 H+  (cytosol)
   Genes: peg.4136

780. isopentadecanoyl-lipoteichoic acid synthesis (n=24), linked, N-acetylglucosamine substituted, EC 2.7.8.-
   24 UDP-N-acetylglucosamine + Isopentadecanoyllipoteichoic acid (n=24), linked, unsubstituted <=> 24 UDP + Isopentadecanoyllipoteichoic acid (n=24), linked, N-acetyl-D-glucosamine  (cytosol)
   Genes: peg.3713

781. PIt6, EC 2.A.20.-.-
   Phosphate [cytosol] + H+ [cytosol] => Phosphate [extracellular] + H+ [extracellular]
   Genes: (peg.2937) or (peg.3426)

782. Taurine-ABC transport, EC 3.6.3.36, 3.A.1.17.-
   H2O [cytosol] + ATP [cytosol] + Taurine [extracellular] => ADP [cytosol] + Phosphate [cytosol] + H+ [cytosol] + Taurine [cytosol]
   Genes: (peg.362 and peg.363 and peg.364) or (peg.918 and peg.919 and peg.921)

783. Putrescine transport in via proton symport
   H+ [extracellular] + Putrescine [extracellular] => H+ [cytosol] + Putrescine [cytosol]
   Genes: peg.682

784. O-Succinylbenzoyl-CoA 1,4-dihydroxy-2-naphthoate-lyase, EC 4.1.3.36
   Succinylbenzoyl-CoA => CoA + 1-4-Dihydroxy-2-naphthoate  (cytosol)
   Genes: peg.2236

785. (R,R)-Tartrate hydro-lyase, EC 4.2.1.81
   Tartrate => H2O + Oxaloacetate  (cytosol)
   Genes: peg.3009 and peg.3010

786. Dipeptide transport via ABC system (ala-gln), EC 3.6.3.23, 3.A.1.5.-
   H2O [cytosol] + ATP [cytosol] + Ala-Gln [extracellular] => ADP [cytosol] + Phosphate [cytosol] + H+ [cytosol] + Ala-Gln [cytosol]
   Genes: (peg.1230 and peg.1231 and peg.1232 and peg.1233 and peg.1234) or (peg.1470 and peg.1471 and peg.1472 and peg.1473 and peg.1474) or (peg.2153 and peg.2154) or (peg.2967) or (peg.3473 and peg.3474 and peg.3475 and peg.3476 and peg.3477) or (peg.442)

787. L-Isoleucine-ABC transport, EC 3.6.3.22
   H2O [cytosol] + ATP [cytosol] + L-Isoleucine [extracellular] => ADP [cytosol] + Phosphate [cytosol] + H+ [cytosol] + L-Isoleucine [cytosol]
   Genes: (peg.3387 and peg.3388 and peg.3389 and peg.3390) or (peg.3393)

788. L-Lysine-ABC transport, EC 3.6.3.21
   H2O [cytosol] + ATP [cytosol] + L-Lysine [extracellular] => ADP [cytosol] + Phosphate [cytosol] + L-Lysine [cytosol] + H+ [cytosol]
   Genes: peg.2284

789. Deoxycytidine ion-coupled transport
   H+ [extracellular] + Deoxycytidine [extracellular] <=> H+ [cytosol] + Deoxycytidine [cytosol]
   Genes: (peg.2366) or (peg.2915)

790. ATP phosphohydrolase (protein-secreting), EC 3.6.1.3
   H2O + ATP => ADP + Phosphate + H+  (cytosol)
   Genes: none (spontaneous)

791. 2-Oxo-4-methyl-3-carboxypentanoate decarboxylation
   H+ + 2-isopropyl-3-oxosuccinate => CO2 + 4MOP  (cytosol)
   Genes: none (spontaneous)

792. rxn07432, EC 1.2.4.4
   TPP + H+ + 4MOP => CO2 + 3-Methyl-1-hydroxybutyl-TPP  (cytosol)
   Genes: GAPFILLING

793. rxn07433, EC 1.2.4.4
   Lipoamide + 3-Methyl-1-hydroxybutyl-TPP <=> TPP + S-(3-Methylbutanoyl)-dihydrolipoamide-E  (cytosol)
   Genes: GAPFILLING

794. 3-methylbutanoyl-CoA:enzyme N6-(dihydrolipoyl)lysine, EC 2.3.1.168
   Dihydrolipoamide + Isovaleryl-CoA <=> CoA + S-(3-Methylbutanoyl)-dihydrolipoamide-E  (cytosol)
   Genes: GAPFILLING

795. rxn04132
   H2O + 5-Hydroxyisourate => CO2 + (R)-Allantoin  (cytosol)
   Genes: none (spontaneous)

796. rxn04133
   H2O + 5-Hydroxyisourate => CO2 + Allantoin  (cytosol)
   Genes: none (spontaneous)

797. H2Ot5
   H2O [cytosol] => H2O [extracellular]
   Genes: none (spontaneous)

798. CO2 transport via diffusion
   CO2 [extracellular] <=> CO2 [cytosol]
   Genes: none (spontaneous)

799. O2 transport via diffusion
   O2 [extracellular] <=> O2 [cytosol]
   Genes: none (spontaneous)

800. L-glutamate 5-semialdehyde dehydratase (spontaneous)
   L-Glutamate5-semialdehyde => H2O + H+ + 1-Pyrroline-5-carboxylate  (cytosol)
   Genes: none (spontaneous)

801. rxn05116
   H+ + 2-Amino-3-oxo-4-phosphonooxybutyrate => CO2 + 3-Amino-2-oxopropyl phosphate  (cytosol)
   Genes: none (spontaneous)

802. rxn03012, EC 3.5.99.-
   L-2-Amino-6-oxopimelate => H2O + H+ + tetrahydrodipicolinate  (cytosol)
   Genes: none (spontaneous)

803. L-2-amino-3-oxobutanoate decarboxylation (spontaneous)
   H+ + L-2-Amino-acetoacetate => CO2 + Aminoacetone  (cytosol)
   Genes: none (spontaneous)

804. rxn04457
   H+ + 5-Hydroxy-2-oxo-4-ureido-2,5-dihydro-1H-imidazole-5-carboxylate => CO2 + (R)-Allantoin  (cytosol)
   Genes: none (spontaneous)

805. rxn04456, EC 4.1.1.-
   H+ + 5-Hydroxy-2-oxo-4-ureido-2,5-dihydro-1H-imidazole-5-carboxylate => CO2 + Allantoin  (cytosol)
   Genes: none (spontaneous)

806. 2-Aminoadipate 6-semialdehyde, EC 1.4.1.18
   2-Aminoadipate 6-semialdehyde => H2O + H+ + delta1-Piperideine-6-L-carboxylate  (cytosol)
   Genes: none (spontaneous)

807. 6-Amino-2-oxohexanoate cyclation
   2-Oxo-6-aminocaproate => H2O + H+ + delta1-Piperideine-2-carboxylate  (cytosol)
   Genes: none (spontaneous)

808. Urea transport via facilitate diffusion
   Urea [extracellular] <=> Urea [cytosol]
   Genes: none (spontaneous)

809. magnesium transport via ABC system, EC 3.6.3.2, 7.2.2.m
   H2O [cytosol] + ATP [cytosol] + Mg_Mg [extracellular] => ADP [cytosol] + Phosphate [cytosol] + H+ [cytosol] + Mg_Mg [cytosol]
   Genes: UNIVERSAL

810. Fe3+-ABC transport, EC 3.6.3.30, 7.2.2.e
   H2O [cytosol] + ATP [cytosol] + fe3 [extracellular] => ADP [cytosol] + Phosphate [cytosol] + H+ [cytosol] + fe3 [cytosol]
   Genes: UNIVERSAL

811. (S)-2-methylbutanoyl-CoA:acceptor 2,3-oxidoreductase, EC 1.3.99.3
   FAD + 2-Methylbutyryl-CoA <=> FADH2 + Tiglyl-CoA  (cytosol)
   Genes: GAPFILLING

812. pyrimidine phosphatase, EC 3.1.3.-
   H2O + 5-Amino-6--5-phosphoribitylaminouracil => Phosphate + H+ + 4--1-D-Ribitylamino-5-aminouracil  (cytosol)
   Genes: GAPFILLING

813. 5-Methylthio-D-ribose transport in/out via proton symport
   H+ [extracellular] + 5-Methylthio-D-ribose [extracellular] <=> H+ [cytosol] + 5-Methylthio-D-ribose [cytosol]
   Genes: GAPFILLING

814. UDP-N-acetyl-D-mannosamine:NAD+ 1-oxidoreductase, EC 1.1.1.-
   H2O + 2 NAD + UDP-N-acetyl-D-mannosamine <=> 2 NADH + 3 H+ + UDP-N-acetyl-D-mannosaminouronate  (cytosol)
   Genes: peg.3716

815. ATP:selenide, water phosphotransferase, EC 2.7.9.3
   H2O + ATP + Selenide <=> Phosphate + AMP + 2 H+ + Selenophosphate  (cytosol)
   Genes: peg.1747

816. crotonobetainyl-CoA: carnitine CoA transferase
   crotonobetaine + Carnitinyl-CoA => Carnitine + crotonobetainyl-CoA  (cytosol)
   Genes: peg.39

817. Carnityl-CoA dehydratse, EC 4.2.1.-, 4.2.1.149
   Carnitinyl-CoA <=> H2O + crotonobetainyl-CoA  (cytosol)
   Genes: peg.37

818. 2,5-diketo-D-gluconate reductase, EC 1.1.1.-, 1.1.1.274
   NADPH + H+ + 2,5-diketo-D-gluconate <=> NADP + 2-Dehydro-L-gulonate  (cytosol)
   Genes: (peg.202) or (peg.2960)

819. (S)-2-Methyl-3-oxopropanoyl-CoA carboxy-lyase, EC 4.1.1.41, 4.1.1.94, 7.2.4.3
   H+ + D-methylmalonyl-CoA => CO2 + Propionyl-CoA  (cytosol)
   Genes: peg.2870

820. ATP pyrophosphate-lyase (cyclizing), EC 4.6.1.1
   ATP => PPi + cAMP  (cytosol)
   Genes: (peg.3002) or (peg.3731)

821. Dihydroneopterin triphosphate pyrophosphatase, EC 3.6.1.-
   H2O + 7,8-Dihydroneopterin 3'-triphosphate => PPi + Dihydroneopterin phosphate  (cytosol)
   Genes: peg.1849

822. D-ribose transport out via ABC system, EC 3.A.1.2.-
   H2O [cytosol] + ATP [cytosol] + D-Ribose [cytosol] => ADP [cytosol] + Phosphate [cytosol] + H+ [cytosol] + D-Ribose [extracellular]
   Genes: peg.3686 and peg.3687 and peg.3688 and peg.3689

823. D-Ribose ABC transport, EC 3.6.3.17
   H2O [cytosol] + ATP [cytosol] + D-Ribose [extracellular] => ADP [cytosol] + Phosphate [cytosol] + H+ [cytosol] + D-Ribose [cytosol]
   Genes: peg.3686 and peg.3687 and peg.3688 and peg.3689

824. Copper transport via ABC system
   H2O [cytosol] + ATP [cytosol] + Cu2+ [extracellular] => ADP [cytosol] + Phosphate [cytosol] + Cu2+ [cytosol] + H+ [cytosol]
   Genes: (peg.3402) or (peg.480)

825. Copper export via ATPase, EC 3.6.3.-, 3.6.3.4, 3.A.3.-.-
   H2O [cytosol] + ATP [cytosol] + Cu2+ [cytosol] => ADP [cytosol] + Phosphate [cytosol] + Cu2+ [extracellular] + H+ [cytosol]
   Genes: (peg.3402) or (peg.480)